# Fatty acid metabolism - Bacillus sp. WR11
KEGG pathway bawr01212
Organism: Bacillus sp. WR11 (Prokaryotes > Bacteria > Bacilli > Bacillus)
Projected from a reference pathway through KEGG orthologs, so not all of it need apply to this organism.
Only part of this genome's gene assignments is listed here.
Class: Pathway map

Fatty acid biosynthesis, elongation (module M00083, complete in this genome):
1. Acetyl-[acyl-carrier protein] + Malonyl-[acyl-carrier protein] => Acetoacetyl-[acp]. Acetyl-[acyl-carrier protein] + Malonyl-[acyl-carrier protein] <=> Acetoacetyl-[acp] + CO2 + Acyl-carrier protein (R04355, EC 2.3.1.179). Catalysed by 3-oxoacyl-[acyl-carrier-protein] synthase II: fabF (D9C22_06050).
2. Acetoacetyl-[acp] => (3R)-3-Hydroxybutanoyl-[acyl-carrier protein]. (3R)-3-Hydroxybutanoyl-[acyl-carrier protein] + NADP+ <=> Acetoacetyl-[acp] + NADPH + H+ (R04533, EC 1.1.1.100). Catalysed by 3-oxoacyl-[acyl-carrier protein] reductase: D9C22_08510.
3. (3R)-3-Hydroxybutanoyl-[acyl-carrier protein] => But-2-enoyl-[acyl-carrier protein]. Reaction R04428.
4. But-2-enoyl-[acyl-carrier protein] => Butyryl-[acp]. Butyryl-[acp] + NAD+ <=> But-2-enoyl-[acyl-carrier protein] + NADH + H+ (R04429, EC 1.3.1.9). Catalysed by enoyl-[acyl-carrier protein] reductase I: fabI (D9C22_06260). Alternatively: Butyryl-[acp] + NADP+ <=> But-2-enoyl-[acyl-carrier protein] + NADPH + H+ (R04430, EC 1.3.1.10, 1.3.1.104). Catalysed by enoyl-[acyl-carrier protein] reductase I: fabI; enoyl-[acyl-carrier protein] reductase III: fabL (D9C22_04550).
5. Butyryl-[acp] + Malonyl-[acyl-carrier protein] => 3-Oxohexanoyl-[acp]. Butyryl-[acp] + Malonyl-[acyl-carrier protein] <=> 3-Oxohexanoyl-[acp] + CO2 + Acyl-carrier protein (R04952, EC 2.3.1.179). Catalysed by 3-oxoacyl-[acyl-carrier-protein] synthase II: fabF.
6. 3-Oxohexanoyl-[acp] => (3R)-3-Hydroxyhexanoyl-[acyl-carrier protein]. (3R)-3-Hydroxyhexanoyl-[acyl-carrier protein] + NADP+ <=> 3-Oxohexanoyl-[acp] + NADPH + H+ (R04953, EC 1.1.1.100). Catalysed by 3-oxoacyl-[acyl-carrier protein] reductase: D9C22_08510.
7. (3R)-3-Hydroxyhexanoyl-[acyl-carrier protein] => trans-Hex-2-enoyl-[acp]. Reaction R04954.
8. trans-Hex-2-enoyl-[acp] => Hexanoyl-[acp]. Hexanoyl-[acp] + NAD+ <=> trans-Hex-2-enoyl-[acp] + NADH + H+ (R04955, EC 1.3.1.9). Catalysed by enoyl-[acyl-carrier protein] reductase I: fabI. Alternatively: Hexanoyl-[acp] + NADP+ <=> trans-Hex-2-enoyl-[acp] + NADPH + H+ (R04956, EC 1.3.1.10, 1.3.1.104). Catalysed by enoyl-[acyl-carrier protein] reductase I: fabI; enoyl-[acyl-carrier protein] reductase III: fabL.
9. Hexanoyl-[acp] + Malonyl-[acyl-carrier protein] => 3-Oxooctanoyl-[acp]. Hexanoyl-[acp] + Malonyl-[acyl-carrier protein] <=> 3-Oxooctanoyl-[acp] + CO2 + Acyl-carrier protein (R04957, EC 2.3.1.179). Catalysed by 3-oxoacyl-[acyl-carrier-protein] synthase II: fabF.
10. 3-Oxooctanoyl-[acp] => (3R)-3-Hydroxyoctanoyl-[acyl-carrier protein]. (3R)-3-Hydroxyoctanoyl-[acyl-carrier protein] + NADP+ <=> 3-Oxooctanoyl-[acp] + NADPH + H+ (R04536, EC 1.1.1.100). Catalysed by 3-oxoacyl-[acyl-carrier protein] reductase: D9C22_08510.
11. (3R)-3-Hydroxyoctanoyl-[acyl-carrier protein] => trans-Oct-2-enoyl-[acp]. Reaction R04537.
12. trans-Oct-2-enoyl-[acp] => Octanoyl-[acp]. Octanoyl-[acp] + NAD+ <=> trans-Oct-2-enoyl-[acp] + NADH + H+ (R04958, EC 1.3.1.9). Catalysed by enoyl-[acyl-carrier protein] reductase I: fabI. Alternatively: Octanoyl-[acp] + NADP+ <=> trans-Oct-2-enoyl-[acp] + NADPH + H+ (R04959, EC 1.3.1.10, 1.3.1.104). Catalysed by enoyl-[acyl-carrier protein] reductase I: fabI; enoyl-[acyl-carrier protein] reductase III: fabL.
13. Octanoyl-[acp] + Malonyl-[acyl-carrier protein] => 3-Oxodecanoyl-[acp]. Octanoyl-[acp] + Malonyl-[acyl-carrier protein] <=> 3-Oxodecanoyl-[acp] + CO2 + Acyl-carrier protein (R04960, EC 2.3.1.179). Catalysed by 3-oxoacyl-[acyl-carrier-protein] synthase II: fabF.
14. 3-Oxodecanoyl-[acp] => (3R)-3-Hydroxydecanoyl-[acyl-carrier protein]. (3R)-3-Hydroxydecanoyl-[acyl-carrier protein] + NADP+ <=> 3-Oxodecanoyl-[acp] + NADPH (R04534, EC 1.1.1.100). Catalysed by 3-oxoacyl-[acyl-carrier protein] reductase: D9C22_08510.
15. (3R)-3-Hydroxydecanoyl-[acyl-carrier protein] => trans-Dec-2-enoyl-[acp]. Reaction R04535.
16. trans-Dec-2-enoyl-[acp] => Decanoyl-[acp]. Decanoyl-[acp] + NAD+ <=> trans-Dec-2-enoyl-[acp] + NADH + H+ (R04961, EC 1.3.1.9). Catalysed by enoyl-[acyl-carrier protein] reductase I: fabI. Alternatively: Decanoyl-[acp] + NADP+ <=> trans-Dec-2-enoyl-[acp] + NADPH + H+ (R04962, EC 1.3.1.10, 1.3.1.104). Catalysed by enoyl-[acyl-carrier protein] reductase I: fabI; enoyl-[acyl-carrier protein] reductase III: fabL.
17. Decanoyl-[acp] + Malonyl-[acyl-carrier protein] => 3-Oxododecanoyl-[acp]. Decanoyl-[acp] + Malonyl-[acyl-carrier protein] <=> 3-Oxododecanoyl-[acp] + CO2 + Acyl-carrier protein (R04963, EC 2.3.1.179). Catalysed by 3-oxoacyl-[acyl-carrier-protein] synthase II: fabF.
18. 3-Oxododecanoyl-[acp] => (3R)-3-Hydroxydodecanoyl-[acyl-carrier protein]. (3R)-3-Hydroxydodecanoyl-[acyl-carrier protein] + NADP+ <=> 3-Oxododecanoyl-[acp] + NADPH + H+ (R04964, EC 1.1.1.100). Catalysed by 3-oxoacyl-[acyl-carrier protein] reductase: D9C22_08510.
19. (3R)-3-Hydroxydodecanoyl-[acyl-carrier protein] => trans-Dodec-2-enoyl-[acp]. Reaction R04965.
20. trans-Dodec-2-enoyl-[acp] => Dodecanoyl-[acyl-carrier protein]. Dodecanoyl-[acyl-carrier protein] + NAD+ <=> trans-Dodec-2-enoyl-[acp] + NADH + H+ (R04724, EC 1.3.1.9). Catalysed by enoyl-[acyl-carrier protein] reductase I: fabI. Alternatively: Dodecanoyl-[acyl-carrier protein] + NADP+ <=> trans-Dodec-2-enoyl-[acp] + NADPH + H+ (R04725, EC 1.3.1.10, 1.3.1.104). Catalysed by enoyl-[acyl-carrier protein] reductase I: fabI; enoyl-[acyl-carrier protein] reductase III: fabL.
21. Dodecanoyl-[acyl-carrier protein] + Malonyl-[acyl-carrier protein] => 3-Oxotetradecanoyl-[acp]. Dodecanoyl-[acyl-carrier protein] + Malonyl-[acyl-carrier protein] <=> 3-Oxotetradecanoyl-[acp] + CO2 + Acyl-carrier protein (R04726, EC 2.3.1.179). Catalysed by 3-oxoacyl-[acyl-carrier-protein] synthase II: fabF.
22. 3-Oxotetradecanoyl-[acp] => (3R)-3-Hydroxytetradecanoyl-[acyl-carrier protein]. (3R)-3-Hydroxytetradecanoyl-[acyl-carrier protein] + NADP+ <=> 3-Oxotetradecanoyl-[acp] + NADPH + H+ (R04566, EC 1.1.1.100). Catalysed by 3-oxoacyl-[acyl-carrier protein] reductase: D9C22_08510.
23. (3R)-3-Hydroxytetradecanoyl-[acyl-carrier protein] => trans-Tetradec-2-enoyl-[acp]. Reaction R04568.
24. trans-Tetradec-2-enoyl-[acp] => Tetradecanoyl-[acp]. Tetradecanoyl-[acp] + NAD+ <=> trans-Tetradec-2-enoyl-[acp] + NADH + H+ (R04966, EC 1.3.1.9). Catalysed by enoyl-[acyl-carrier protein] reductase I: fabI. Alternatively: Tetradecanoyl-[acp] + NADP+ <=> trans-Tetradec-2-enoyl-[acp] + NADPH + H+ (R04967, EC 1.3.1.10, 1.3.1.104). Catalysed by enoyl-[acyl-carrier protein] reductase I: fabI; enoyl-[acyl-carrier protein] reductase III: fabL.
25. Tetradecanoyl-[acp] + Malonyl-[acyl-carrier protein] => 3-Oxohexadecanoyl-[acp]. Tetradecanoyl-[acp] + Malonyl-[acyl-carrier protein] <=> 3-Oxohexadecanoyl-[acp] + CO2 + Acyl-carrier protein (R04968, EC 2.3.1.179). Catalysed by 3-oxoacyl-[acyl-carrier-protein] synthase II: fabF.
26. 3-Oxohexadecanoyl-[acp] => (3R)-3-Hydroxypalmitoyl-[acyl-carrier protein]. (3R)-3-Hydroxypalmitoyl-[acyl-carrier protein] + NADP+ <=> 3-Oxohexadecanoyl-[acp] + NADPH + H+ (R04543, EC 1.1.1.100). Catalysed by 3-oxoacyl-[acyl-carrier protein] reductase: D9C22_08510.
27. (3R)-3-Hydroxypalmitoyl-[acyl-carrier protein] => trans-Hexadec-2-enoyl-[acp]. Reaction R04544.
28. trans-Hexadec-2-enoyl-[acp] => Hexadecanoyl-[acp]. Hexadecanoyl-[acp] + NAD+ <=> trans-Hexadec-2-enoyl-[acp] + NADH + H+ (R04969, EC 1.3.1.9). Catalysed by enoyl-[acyl-carrier protein] reductase I: fabI. Alternatively: Hexadecanoyl-[acp] + NADP+ <=> trans-Hexadec-2-enoyl-[acp] + NADPH + H+ (R04970, EC 1.3.1.10, 1.3.1.104). Catalysed by enoyl-[acyl-carrier protein] reductase I: fabI; enoyl-[acyl-carrier protein] reductase III: fabL.

Further reactions:
  3-Oxopalmitoyl-CoA <=> Tetradecanoyl-CoA + Acetyl-CoA. Tetradecanoyl-CoA + Acetyl-CoA <=> CoA + 3-Oxopalmitoyl-CoA (R03991, EC 2.3.1.16). Catalysed by acetyl-CoA acyltransferase: D9C22_17610.
  3-Oxotetradecanoyl-CoA <=> Lauroyl-CoA + Acetyl-CoA. Lauroyl-CoA + Acetyl-CoA <=> CoA + 3-Oxotetradecanoyl-CoA (R03858, EC 2.3.1.16). Catalysed by acetyl-CoA acyltransferase: D9C22_17610.
  3-Oxododecanoyl-CoA <=> Decanoyl-CoA + Acetyl-CoA. Decanoyl-CoA + Acetyl-CoA <=> CoA + 3-Oxododecanoyl-CoA (R04742, EC 2.3.1.16). Catalysed by acetyl-CoA acyltransferase: D9C22_17610.
  3-Oxodecanoyl-CoA <=> Octanoyl-CoA + Acetyl-CoA. Octanoyl-CoA + Acetyl-CoA <=> CoA + 3-Oxodecanoyl-CoA (R03778, EC 2.3.1.16). Catalysed by acetyl-CoA acyltransferase: D9C22_17610.
  3-Oxooctanoyl-CoA <=> Hexanoyl-CoA + Acetyl-CoA. Hexanoyl-CoA + Acetyl-CoA <=> CoA + 3-Oxooctanoyl-CoA (R04747, EC 2.3.1.16). Catalysed by acetyl-CoA acyltransferase: D9C22_17610.
  Hexanoyl-CoA => trans-Hex-2-enoyl-CoA. Hexanoyl-CoA + FAD <=> trans-Hex-2-enoyl-CoA + FADH2 (R04751, EC 1.3.8.1). Catalysed by butyryl-CoA dehydrogenase: D9C22_19945.
  3-Oxohexanoyl-CoA <=> Butanoyl-CoA + Acetyl-CoA. Acetyl-CoA + Butanoyl-CoA <=> CoA + 3-Oxohexanoyl-CoA (R01177, EC 2.3.1.16). Catalysed by acetyl-CoA acyltransferase: D9C22_17610.
  Butanoyl-CoA <=> Crotonoyl-CoA. Butanoyl-CoA + FAD <=> FADH2 + Crotonoyl-CoA (R01175, EC 1.3.8.1). Catalysed by butyryl-CoA dehydrogenase: D9C22_19945.
  Acetoacetyl-CoA <=> Acetyl-CoA. 2 Acetyl-CoA <=> CoA + Acetoacetyl-CoA (R00238, EC 2.3.1.16). Catalysed by acetyl-CoA acyltransferase: D9C22_17610.
  Acetyl-CoA => Malonyl-CoA. ATP + Acetyl-CoA + HCO3- <=> ADP + Orthophosphate + Malonyl-CoA (R00742, EC 6.4.1.2). Catalysed by acetyl-CoA carboxylase carboxyl transferase subunit beta: D9C22_15610; acetyl-CoA carboxylase biotin carboxyl carrier protein: D9C22_12970.
  Hexadecanoic acid => Palmitoyl-CoA. ATP + Hexadecanoic acid + CoA <=> AMP + Palmitoyl-CoA + Diphosphate (R01280, EC 6.2.1.3). Catalysed by long-chain-fatty-acid---CoA ligase: D9C22_05495.
  Hexadecanoyl-[acp] => 3-Oxostearoyl-[acp]. Hexadecanoyl-[acp] + Malonyl-[acyl-carrier protein] <=> 3-Oxostearoyl-[acp] + Acyl-carrier protein + CO2 (R07762, EC 2.3.1.179). Catalysed by 3-oxoacyl-[acyl-carrier-protein] synthase II: fabF.
  3-Oxostearoyl-[acp] => (3R)-3-Hydroxyoctadecanoyl-[acyl-carrier protein]. 3-Oxostearoyl-[acp] + NADPH + H+ <=> (3R)-3-Hydroxyoctadecanoyl-[acyl-carrier protein] + NADP+ (R07763, EC 1.1.1.100). Catalysed by 3-oxoacyl-[acyl-carrier protein] reductase: D9C22_08510.
  (2E)-Octadecenoyl-[acp] => Octadecanoyl-[acyl-carrier protein]. (2E)-Octadecenoyl-[acp] + NADH + H+ <=> Octadecanoyl-[acyl-carrier protein] + NAD+ (R07765, EC 1.3.1.9). Catalysed by enoyl-[acyl-carrier protein] reductase I: fabI.

Modules complete in this genome:
  beta-Oxidation, acyl-CoA synthesis (M00086)
  Fatty acid biosynthesis, elongation (M00083)
